Pathway: Biosynthesis of secondary metabolites - Bradyrhizobium betae (part 2 of 3)
KEGG pathway bbet01110
Organism: Bradyrhizobium betae (Prokaryotes > Bacteria > Alphaproteobacteria > Bradyrhizobium)
Genes are placed on KEGG's reference pathway by orthology. The organism may not use every step.

Ubiquinone biosynthesis, O2-independent, prokaryotes, chorismate (+ polyprenyl-PP) => ubiquinol (module M00989, partly present)
5. 2-Polyprenyl-6-hydroxyphenol <=> 2-Polyprenyl-6-methoxyphenol. 2-Polyprenyl-6-hydroxyphenol + S-Adenosyl-L-methionine <=> 2-Polyprenyl-6-methoxyphenol + S-Adenosyl-L-homocysteine (R08769, EC 2.1.1.222). Catalysed by 2-polyprenyl-6-hydroxyphenyl methylase / 3-demethylubiquinone-9 3-methyltransferase: ubiG (F8237_17250), ubiG (F8237_26670).
6. 2-Polyprenyl-6-methoxyphenol <=> 2-Methoxy-6-all-trans-polyprenyl-1,4-benzoquinol. 2-Polyprenyl-6-methoxyphenol + Prephenate + Acceptor <=> 2-Methoxy-6-all-trans-polyprenyl-1,4-benzoquinol + Phenylpyruvate + CO2 + Reduced acceptor (R13440, EC 1.97.1.15). Catalysed by 2-(all-trans-polyprenyl)phenol 6-hydroxylase (prephenate) UbiU: F8237_10780; 2-(all-trans-polyprenyl)phenol 6-hydroxylase (prephenate) UbiV: F8237_10775.
7. 2-Methoxy-6-all-trans-polyprenyl-1,4-benzoquinol <=> 5-Methoxy-2-methyl-3-(all-trans-polyprenyl)benzene-1,4-diol. S-Adenosyl-L-methionine + 2-Methoxy-6-all-trans-polyprenyl-1,4-benzoquinol <=> S-Adenosyl-L-homocysteine + 5-Methoxy-2-methyl-3-(all-trans-polyprenyl)benzene-1,4-diol (R09737, EC 2.1.1.201). Catalysed by demethylmenaquinone methyltransferase / 2-methoxy-6-polyprenyl-1,4-benzoquinol methylase: ubiE (F8237_14795).
8. 5-Methoxy-2-methyl-3-(all-trans-polyprenyl)benzene-1,4-diol <=> 3-Demethylubiquinol. 5-Methoxy-2-methyl-3-(all-trans-polyprenyl)benzene-1,4-diol + Prephenate + Acceptor <=> 3-Demethylubiquinol + Phenylpyruvate + CO2 + Reduced acceptor (R13441, EC 1.97.1.15). Catalysed by 2-(all-trans-polyprenyl)phenol 6-hydroxylase (prephenate) UbiU: F8237_10780; 2-(all-trans-polyprenyl)phenol 6-hydroxylase (prephenate) UbiV: F8237_10775.
9. 3-Demethylubiquinol <=> Ubiquinol. S-Adenosyl-L-methionine + 3-Demethylubiquinol <=> S-Adenosyl-L-homocysteine + Ubiquinol (R12657, EC 2.1.1.64). Catalysed by 2-polyprenyl-6-hydroxyphenyl methylase / 3-demethylubiquinone-9 3-methyltransferase: ubiG.

Ornithine-ammonia cycle (module M00978, partly present)
1. Ammonia <=> L-Glutamine. ATP + L-Glutamate + Ammonia <=> ADP + Orthophosphate + L-Glutamine (R00253, EC 6.3.1.2). Catalysed by glutamine synthetase: F8237_00790, F8237_13070, glnA (F8237_31000).
2. L-Glutamine <=> Carbamoyl phosphate. 2 ATP + L-Glutamine + HCO3- + H2O <=> 2 ADP + Orthophosphate + L-Glutamate + Carbamoyl phosphate (R00575, EC 6.3.5.5). Catalysed by carbamoyl-phosphate synthase large subunit: carB (F8237_09540); carbamoyl-phosphate synthase small subunit: carA (F8237_09505).
3. Carbamoyl phosphate <=> L-Citrulline. Carbamoyl phosphate + L-Ornithine <=> Orthophosphate + L-Citrulline (R01398, EC 2.1.3.3). Catalysed by ornithine carbamoyltransferase: argF (F8237_12925).
4. L-Citrulline <=> N-(L-Arginino)succinate. ATP + L-Citrulline + L-Aspartate <=> AMP + Diphosphate + N-(L-Arginino)succinate (R01954, EC 6.3.4.5). Catalysed by argininosuccinate synthase: argG (F8237_15980).
5. N-(L-Arginino)succinate <=> L-Arginine. N-(L-Arginino)succinate <=> Fumarate + L-Arginine (R01086, EC 4.3.2.1). Catalysed by argininosuccinate lyase: argH (F8237_11425).
6. L-Arginine <=> CO2 + Ammonia. Reaction R13308. No gene is listed for this step.

C10-C20 isoprenoid biosynthesis, bacteria (module M00364, partly present)
1. Dimethylallyl diphosphate + Isopentenyl diphosphate <=> Geranyl diphosphate. Dimethylallyl diphosphate + Isopentenyl diphosphate <=> Diphosphate + Geranyl diphosphate (R01658, EC 2.5.1.1). Catalysed by farnesyl diphosphate synthase: F8237_13630; geranylgeranyl diphosphate synthase, type II: F8237_24660.
2. Geranyl diphosphate + Isopentenyl diphosphate <=> trans,trans-Farnesyl diphosphate. Geranyl diphosphate + Isopentenyl diphosphate <=> Diphosphate + trans,trans-Farnesyl diphosphate (R02003, EC 2.5.1.10). Catalysed by farnesyl diphosphate synthase: F8237_13630; geranylgeranyl diphosphate synthase, type II: F8237_24660.
3. trans,trans-Farnesyl diphosphate + Isopentenyl diphosphate <=> Geranylgeranyl diphosphate. trans,trans-Farnesyl diphosphate + Isopentenyl diphosphate <=> Diphosphate + Geranylgeranyl diphosphate (R02061, EC 2.5.1.29). Catalysed by geranylgeranyl diphosphate synthase, type II: F8237_24660.

Pantothenate biosynthesis, valine/L-aspartate => pantothenate (module M00119, partly present)
1. L-Valine <=> 3-Methyl-2-oxobutanoic acid. Reaction R01214 (F8237_10020, F8237_17175), as in step 5 of module M00019.
2. 3-Methyl-2-oxobutanoic acid <=> 2-Dehydropantoate. Reaction R01226. No gene is listed for this step.
3. 2-Dehydropantoate <=> (R)-Pantoate. (R)-Pantoate + NADP+ <=> 2-Dehydropantoate + NADPH + H+ (R02472, EC 1.1.1.169). Catalysed by 2-dehydropantoate 2-reductase: F8237_04315, panE (F8237_15660), F8237_17590, F8237_17910, panE (F8237_32355).
4. New starting compound: L-Aspartate <=> beta-Alanine. Reaction R00489. No gene is listed for this step.
5. (R)-Pantoate + beta-Alanine <=> Pantothenate. ATP + (R)-Pantoate + beta-Alanine <=> AMP + Diphosphate + Pantothenate (R02473, EC 6.3.2.1). Catalysed by pantoate--beta-alanine ligase: F8237_30115.

Further reactions
3-Oxo-OPC8-CoA <=> OPC6-CoA. OPC6-CoA + Acetyl-CoA <=> CoA + 3-Oxo-OPC8-CoA (R07891, EC 2.3.1.16). Catalysed by acetyl-CoA acyltransferase: F8237_09635, F8237_11195, F8237_35130.
3-Oxo-OPC6-CoA <=> OPC4-CoA. OPC4-CoA + Acetyl-CoA <=> CoA + 3-Oxo-OPC6-CoA (R07895, EC 2.3.1.16). Catalysed by acetyl-CoA acyltransferase: F8237_09635, F8237_11195, F8237_35130.
3-Oxo-OPC4-CoA <=> (+)-7-Isojasmonic acid CoA. (+)-7-Isojasmonic acid CoA + Acetyl-CoA <=> CoA + 3-Oxo-OPC4-CoA (R07899, EC 2.3.1.16). Catalysed by acetyl-CoA acyltransferase: F8237_09635, F8237_11195, F8237_35130.
Acetyl-CoA <=> Acetoacetyl-CoA. 2 Acetyl-CoA <=> CoA + Acetoacetyl-CoA (R00238, EC 2.3.1.16, 2.3.1.9). Catalysed by acetyl-CoA C-acetyltransferase: F8237_02110, F8237_05405, F8237_07795, F8237_09635, F8237_11195, F8237_17190, F8237_18790, F8237_25465, F8237_29645, F8237_35130.
trans-Anhydromevalonate 5-phosphate <=> Isopentenyl phosphate. trans-Anhydromevalonate 5-phosphate <=> Isopentenyl phosphate + CO2 (R12895, EC 4.1.1.126). Catalysed by flavin prenyltransferase: F8237_10795.
(5S,6S)-6-Amino-5-hydroxycyclohexa-1,3-diene-1-carboxylate <=> (1R,6S)-6-Amino-5-oxocyclohex-2-ene-1-carboxylate (R09707, EC 5.3.3.17). Catalysed by trans-2,3-dihydro-3-hydroxyanthranilate isomerase: F8237_28080.
5-Methylphenazine-1-carboxylate <=> Pyocyanine. 5-Methylphenazine-1-carboxylate + NADH + Oxygen <=> Pyocyanine + NAD+ + CO2 + H2O (R11346, EC 1.14.13.218). Catalysed by 5-methylphenazine-1-carboxylate 1-monooxygenase: F8237_07380, F8237_26055.
Demethylmenaquinol <=> Menaquinol. Demethylmenaquinol + S-Adenosyl-L-methionine <=> Menaquinol + S-Adenosyl-L-homocysteine (R09736, EC 2.1.1.163). Catalysed by demethylmenaquinone methyltransferase / 2-methoxy-6-polyprenyl-1,4-benzoquinol methylase: ubiE.
2-Polyprenyl-6-methoxyphenol <=> 2-Methoxy-6-all-trans-polyprenyl-1,4-benzoquinol. 2-Polyprenyl-6-methoxyphenol + Oxygen <=> 2-Methoxy-6-all-trans-polyprenyl-1,4-benzoquinol + H2O (R12658, EC 1.14.13.-). Catalysed by 2-octaprenyl-6-methoxyphenol hydroxylase: F8237_15595, F8237_32415.
3,4-Dihydroxy-L-phenylalanine <=> 4,5-seco-Dopa. 3,4-Dihydroxy-L-phenylalanine + Oxygen <=> 4,5-seco-Dopa (R08836, EC 1.13.11.-). Catalysed by 4,5-DOPA dioxygenase extradiol: ygiD (F8237_17660).
D-Fructose 6-phosphate <=> D-Mannose 6-phosphate. D-Mannose 6-phosphate <=> D-Fructose 6-phosphate (R00772, EC 5.3.1.8). Catalysed by mannose-1-phosphate guanylyltransferase / mannose-6-phosphate isomerase: F8237_26770.
D-Mannose 6-phosphate <=> D-Mannose 1-phosphate (R01818, EC 5.4.2.8). Catalysed by phosphomannomutase / phosphoglucomutase: F8237_12595.
D-Mannose 1-phosphate <=> GDP-mannose. GTP + D-Mannose 1-phosphate <=> Diphosphate + GDP-mannose (R00885, EC 2.7.7.13). Catalysed by mannose-1-phosphate guanylyltransferase / mannose-6-phosphate isomerase: F8237_26770.
L-Galactose <=> L-Galactono-1,4-lactone. L-Galactose + NAD+ <=> L-Galactono-1,4-lactone + NADH + H+ (R07675, EC 1.1.1.122). Catalysed by D-threo-aldose 1-dehydrogenase: F8237_12810.
Glycine <=> 5-Aminolevulinate. Succinyl-CoA + Glycine <=> 5-Aminolevulinate + CoA + CO2 (R00830, EC 2.3.1.37). Catalysed by 5-aminolevulinate synthase: hemA (F8237_19010), hemA (F8237_24835).
Anthranilate <=> Anthraniloyl-CoA. ATP + Anthranilate + CoA <=> AMP + Diphosphate + Anthraniloyl-CoA (R00982, EC 6.2.1.32). Catalysed by 2-aminobenzoate-CoA ligase: F8237_26075.
Anthraniloyl-CoA <=> 2-Methylquinolin-4-ol. Anthraniloyl-CoA + 2 Malonyl-CoA <=> 2-Methylquinolin-4-ol + 3 CO2 + 3 CoA (R12049, EC 2.3.1.-). Catalysed by acyl carrier protein: F8237_01185, F8237_03240.
Indoleglycerol phosphate <=> Indole. Indoleglycerol phosphate <=> Indole + D-Glyceraldehyde 3-phosphate (R02340, EC 4.2.1.20). Catalysed by tryptophan synthase alpha chain: F8237_14870; tryptophan synthase beta chain: trpB.
L-Methionine <=> S-Adenosyl-L-methionine. Orthophosphate + Diphosphate + S-Adenosyl-L-methionine <=> ATP + L-Methionine + H2O (R00177, EC 2.5.1.6). Catalysed by S-adenosylmethionine synthetase: F8237_26595.
L-4-Hydroxyphenylglycine + L-Arginine + L-Serine <=> Nocardicin G. 5 ATP + 3 L-4-Hydroxyphenylglycine + L-Arginine + L-Serine + H2O <=> 5 AMP + 5 Diphosphate + Nocardicin G + L-4-Hydroxyphenylglycyl-L-arginine (R10880). Catalysed by MbtH protein: F8237_03260.
L-Tryptophan <=> Tryptamine. L-Tryptophan <=> Tryptamine + CO2 (R00685, EC 4.1.1.105, 4.1.1.28). Catalysed by aromatic-L-amino-acid/L-tryptophan decarboxylase: F8237_27095.
gamma-Carotene <=> 1'-Hydroxy-gamma-carotene. gamma-Carotene + H2O <=> 1'-Hydroxy-gamma-carotene (R07516, EC 4.2.1.131). Catalysed by carotenoid 1,2-hydratase: F8237_24650.
1'-Hydroxy-1',2'-dihydro-beta,psi-caroten-4'-one <=> Thiothece-474. 1'-Hydroxy-1',2'-dihydro-beta,psi-caroten-4'-one + S-Adenosyl-L-methionine <=> Thiothece-474 + S-Adenosyl-L-homocysteine (R12753, EC 2.1.1.210). Catalysed by demethylspheroidene O-methyltransferase: F8237_24665.
dTDP-4-oxo-6-deoxy-D-glucose <=> dTDP-4-dehydro-beta-L-rhamnose (R06514, EC 5.1.3.13). Catalysed by dTDP-4-dehydrorhamnose 3,5-epimerase: rfbC (F8237_06940).
Prephenate <=> Phenylpyruvate. Prephenate <=> Phenylpyruvate + H2O + CO2 (R01373, EC 4.2.1.51, 4.2.1.91). Catalysed by cyclohexadienyl dehydratase: F8237_32535; prephenate dehydratase: F8237_19825.
Phenylpyruvate <=> L-Phenylalanine. L-Phenylalanine + 2-Oxoglutarate <=> Phenylpyruvate + L-Glutamate (R00694, EC 2.6.1.1, 2.6.1.9). Catalysed by aspartate aminotransferase: F8237_09730, F8237_22650; histidinol-phosphate aminotransferase: F8237_11335, F8237_25225.
L-Arogenate <=> L-Tyrosine. L-Arogenate + NAD+ <=> L-Tyrosine + CO2 + NADH + H+ (R00732, EC 1.3.1.43). Catalysed by cyclohexadieny/prephenate dehydrogenase: F8237_11340.
L-Arogenate <=> L-Phenylalanine. L-Arogenate <=> L-Phenylalanine + H2O + CO2 (R00691, EC 4.2.1.51, 4.2.1.91). Catalysed by cyclohexadienyl dehydratase: F8237_32535; prephenate dehydratase: F8237_19825.
3-Dehydroshikimate <=> 3,4-Dihydroxybenzoate. 3-Dehydroshikimate <=> 3,4-Dihydroxybenzoate + H2O (R01627, EC 4.2.1.118). Catalysed by 3-dehydroshikimate dehydratase: F8237_13125.
L-Glutamate + L-Cysteine => gamma-L-Glutamyl-L-cysteine. ATP + L-Glutamate + L-Cysteine <=> ADP + Orthophosphate + gamma-L-Glutamyl-L-cysteine (R00894, EC 6.3.2.2). Catalysed by glutamate---cysteine ligase: F8237_18760.
L-Histidine => Hercynine. L-Histidine + 3 S-Adenosyl-L-methionine + H+ <=> Hercynine + 3 S-Adenosyl-L-homocysteine (R01169, EC 2.1.1.44). Catalysed by L-histidine Nalpha-methyltransferase: egtD (F8237_27695).
trans,trans-Farnesyl diphosphate <=> di-trans,poly-cis-Undecaprenyl diphosphate. trans,trans-Farnesyl diphosphate + 8 Isopentenyl diphosphate <=> di-trans,poly-cis-Undecaprenyl diphosphate + 8 Diphosphate (R06447, EC 2.5.1.31). Catalysed by undecaprenyl diphosphate synthase: F8237_14335, F8237_31460.
trans,trans-Farnesyl diphosphate <=> all-trans-Octaprenyl diphosphate. trans,trans-Farnesyl diphosphate + 5 Isopentenyl diphosphate <=> all-trans-Octaprenyl diphosphate + 5 Diphosphate (R09248, EC 2.5.1.90). Catalysed by octaprenyl-diphosphate synthase: F8237_07225.
Acyl-carrier protein + Malonyl-CoA <=> Malonyl-[acyl-carrier protein]. Malonyl-CoA + Acyl-carrier protein <=> CoA + Malonyl-[acyl-carrier protein] (R01626, EC 2.3.1.39). Catalysed by [acyl-carrier-protein] S-malonyltransferase: fabD (F8237_01195).
Acetyl-CoA <=> Malonyl-CoA. ATP + Acetyl-CoA + HCO3- <=> ADP + Orthophosphate + Malonyl-CoA (R00742, EC 6.4.1.2). Catalysed by acetyl-CoA carboxylase, biotin carboxylase subunit: accC (F8237_00310); acetyl-CoA carboxylase carboxyl transferase subunit alpha: F8237_17330; acetyl-CoA carboxylase carboxyl transferase subunit beta: F8237_14865; acetyl-CoA carboxylase biotin carboxyl carrier protein: F8237_00305.
Acetaldehyde <=> Acetate. Acetaldehyde + NAD+ + H2O <=> Acetate + NADH + H+ (R00710, EC 1.2.1.3). Catalysed by aldehyde dehydrogenase (NAD+): F8237_03385, F8237_05905, F8237_10680, F8237_17795; alcohol / (R,R)-butanediol / aldehyde dehydrogenase: F8237_26800.
Acetate <=> Acetyl-CoA. ATP + Acetate + CoA <=> AMP + Diphosphate + Acetyl-CoA (R00235, EC 6.2.1.1). Catalysed by acetyl-CoA synthetase: F8237_02065, F8237_09485, acs (F8237_15735).
Propanoyl-CoA + Acetyl-CoA <=> 2-Methylacetoacetyl-CoA. Propanoyl-CoA + Acetyl-CoA <=> CoA + 2-Methylacetoacetyl-CoA (R00927, EC 2.3.1.16). Catalysed by acetyl-CoA acyltransferase: F8237_09635, F8237_11195, F8237_35130.
cis-beta-D-Glucosyl-2-hydroxycinnamate <=> cis-2-Hydroxycinnamate. cis-beta-D-Glucosyl-2-hydroxycinnamate + H2O <=> cis-2-Hydroxycinnamate + D-Glucose (R04998, EC 3.2.1.21). Catalysed by beta-glucosidase: F8237_25460.
Malonyl-CoA <=> Dodecanoyl-[acyl-carrier protein]. Malonyl-CoA + Acetyl-CoA <=> Dodecanoyl-[acyl-carrier protein] (R11671). Catalysed by 3-oxoacyl-[acyl-carrier protein] reductase: fabG (F8237_01190), F8237_01495, F8237_06230, F8237_11090, F8237_12155, F8237_19400, F8237_19435, F8237_20205, F8237_20210, F8237_23335, F8237_28130; enoyl-[acyl-carrier protein] reductase I: fabI (F8237_06655), fabI (F8237_14720); [acyl-carrier-protein] S-malonyltransferase: fabD.
4-Hydroxybenzoyl-CoA <=> 4-Hydroxybenzoate. 4-Hydroxybenzoyl-CoA + H2O <=> 4-Hydroxybenzoate + CoA (R01301, EC 3.1.2.23). Catalysed by 4-hydroxybenzoyl-CoA thioesterase: F8237_19620.
L-Aspartate <=> Oxaloacetate. L-Aspartate + 2-Oxoglutarate <=> Oxaloacetate + L-Glutamate (R00355, EC 2.6.1.1). Catalysed by aspartate aminotransferase: F8237_09730, F8237_22650.
Oxaloacetate <=> Phosphoenolpyruvate. ATP + Oxaloacetate <=> ADP + Phosphoenolpyruvate + CO2 (R00341, EC 4.1.1.49). Catalysed by phosphoenolpyruvate carboxykinase (ATP): F8237_18740.
Pyruvate <=> Phosphoenolpyruvate. ATP + Pyruvate + H2O <=> AMP + Phosphoenolpyruvate + Orthophosphate (R00199, EC 2.7.9.2). Catalysed by pyruvate, water dikinase: ppsA (F8237_33300).
Pyruvate <=> Phosphoenolpyruvate. ATP + Pyruvate <=> ADP + Phosphoenolpyruvate (R00200, EC 2.7.1.40). Catalysed by pyruvate kinase: pyk (F8237_20805).
Pyruvate <=> Acetyl-CoA. Pyruvate + CoA + NAD+ <=> Acetyl-CoA + CO2 + NADH + H+ (R00209, EC 1.2.1.104). Catalysed by pyruvate dehydrogenase E1 component subunit alpha: pdhA (F8237_31735); pyruvate dehydrogenase E1 component subunit beta: F8237_31740; pyruvate dehydrogenase E1 component: F8237_05910; dihydrolipoyl dehydrogenase: F8237_16345, lpdA; pyruvate dehydrogenase E2 component (dihydrolipoyllysine-residue acetyltransferase): F8237_31755.
Pyruvate <=> Acetyl-CoA. 2 Reduced ferredoxin + Acetyl-CoA + CO2 + 2 H+ <=> 2 Oxidized ferredoxin + Pyruvate + CoA (R01196, EC 1.2.7.11). Catalysed by 2-oxoglutarate/2-oxoacid ferredoxin oxidoreductase subunit alpha: F8237_23015; 2-oxoglutarate/2-oxoacid ferredoxin oxidoreductase subunit beta: F8237_23010.
4-Coumarate <=> 4-Hydroxystyrene. 4-Coumarate <=> 4-Hydroxystyrene + CO2 (R02952, EC 4.1.1.102). Catalysed by flavin prenyltransferase: F8237_10795.
Sinapyl alcohol <=> Syringyl lignin (R03919, EC 1.11.1.21). Catalysed by catalase-peroxidase: katG (F8237_14705).
3,4-Dihydroxy-L-phenylalanine <=> Dopamine. 3,4-Dihydroxy-L-phenylalanine <=> Dopamine + CO2 (R02080, EC 4.1.1.28). Catalysed by aromatic-L-amino-acid/L-tryptophan decarboxylase: F8237_27095.
Dopamine <=> 3,4-Dihydroxyphenylacetaldehyde. Dopamine + H2O + Oxygen <=> 3,4-Dihydroxyphenylacetaldehyde + Ammonia + Hydrogen peroxide (R04300, EC 1.4.3.21, 1.4.3.4). Catalysed by monoamine oxidase: F8237_15895; primary-amine oxidase: F8237_33430.
L-Tyrosine <=> 3,4-Dihydroxy-L-phenylalanine. L-Tyrosine + Oxygen <=> 3,4-Dihydroxy-L-phenylalanine + H2O (R00731, EC 1.14.18.1). Catalysed by tyrosinase: F8237_32810.
L-Tyrosine <=> 3-(4-Hydroxyphenyl)pyruvate. L-Tyrosine + 2-Oxoglutarate <=> 3-(4-Hydroxyphenyl)pyruvate + L-Glutamate (R00734, EC 2.6.1.1, 2.6.1.9). Catalysed by aspartate aminotransferase: F8237_09730, F8237_22650; histidinol-phosphate aminotransferase: F8237_11335, F8237_25225.
L-Tyrosine <=> Tyramine. L-Tyrosine <=> Tyramine + CO2 (R00736, EC 4.1.1.28). Catalysed by aromatic-L-amino-acid/L-tryptophan decarboxylase: F8237_27095.
Tyramine <=> Dopamine. Tyramine + Oxygen + NADH + H+ <=> Dopamine + NAD+ + H2O (R02383, EC 1.14.18.1). Catalysed by tyrosinase: F8237_32810.
Coniferyl alcohol <=> Guaiacyl lignin (R02596, EC 1.11.1.21). Catalysed by catalase-peroxidase: katG.
4-Coumaryl alcohol <=> p-Hydroxyphenyl lignin (R04007, EC 1.11.1.21). Catalysed by catalase-peroxidase: katG.
Geranylgeranyl diphosphate <=> Phytyl diphosphate. Geranylgeranyl diphosphate + 3 H+ + 3 NADPH <=> Phytyl diphosphate + 3 NADP+ (R02063, EC 1.3.1.83). Catalysed by geranylgeranyl diphosphate/geranylgeranyl-bacteriochlorophyllide a reductase: F8237_24730.
all-trans-Neurosporene <=> Chloroxanthin. all-trans-Neurosporene + H2O <=> Chloroxanthin (R07532, EC 4.2.1.131). Catalysed by carotenoid 1,2-hydratase: F8237_24650.
Chloroxanthin <=> 3,4-Dihydrospheroidene. Chloroxanthin + S-Adenosyl-L-methionine <=> 3,4-Dihydrospheroidene + S-Adenosyl-L-homocysteine (R07533, EC 2.1.1.210). Catalysed by demethylspheroidene O-methyltransferase: F8237_24665.
Chloroxanthin <=> Demethylspheroidene (R07534, EC 1.3.99.27). Catalysed by 1-hydroxycarotenoid 3,4-desaturase: crtI.
Demethylspheroidene <=> Spheroidene. Demethylspheroidene + S-Adenosyl-L-methionine <=> Spheroidene + S-Adenosyl-L-homocysteine (R07535, EC 2.1.1.210). Catalysed by demethylspheroidene O-methyltransferase: F8237_24665.
Spheroidene <=> Hydroxyspheroidene. Spheroidene + H2O <=> Hydroxyspheroidene (R07536, EC 4.2.1.131). Catalysed by carotenoid 1,2-hydratase: F8237_24650.
Spheroidenone <=> Hydroxyspheroidenone. Spheroidenone + H2O <=> Hydroxyspheroidenone (R07539, EC 4.2.1.131). Catalysed by carotenoid 1,2-hydratase: F8237_24650.
Dimethylallyl diphosphate <=> tRNA containing 6-isopentenyladenosine. Dimethylallyl diphosphate + tRNA adenine <=> Diphosphate + tRNA containing 6-isopentenyladenosine (R01122, EC 2.5.1.75). Catalysed by tRNA dimethylallyltransferase: miaA (F8237_24265).
Dimethylallyl diphosphate <=> 1-Hydroxy-2-methyl-2-butenyl 4-diphosphate. Dimethylallyl diphosphate + 2 Oxidized ferredoxin + H2O <=> 1-Hydroxy-2-methyl-2-butenyl 4-diphosphate + 2 Reduced ferredoxin + 2 H+ (R08210, EC 1.17.7.4). Catalysed by 4-hydroxy-3-methylbut-2-en-1-yl diphosphate reductase: ispH.
Menaquinone <=> Menaquinol. Menaquinone + H+ + NADH <=> Menaquinol + NAD+ (R02964, EC 1.6.5.2). Catalysed by NAD(P)H dehydrogenase (quinone): wrbA (F8237_10525).
Phenazine-1-carboxylate <=> 1-Hydroxyphenazine. Phenazine-1-carboxylate + NADH + Oxygen + H+ <=> 1-Hydroxyphenazine + NAD+ + CO2 + H2O (R11578, EC 1.14.13.218). Catalysed by 5-methylphenazine-1-carboxylate 1-monooxygenase: F8237_07380, F8237_26055.
2,3-Dihydroxybenzoate <=> Enterochelin. 6 ATP + 3 2,3-Dihydroxybenzoate + 3 L-Serine <=> Enterochelin + 6 AMP + 6 Diphosphate (R07644, EC 6.3.2.14). Catalysed by L-serine---[L-seryl-carrier protein] ligase: F8237_03255.
Phylloquinol <=> Phylloquinone. Phylloquinone + NADH + H+ <=> Phylloquinol + NAD+ (R03816, EC 1.6.5.2). Catalysed by NAD(P)H dehydrogenase (quinone): wrbA.
2-Oxoglutarate <=> Succinyl-CoA. 2 Reduced ferredoxin + Succinyl-CoA + CO2 + 2 H+ <=> 2 Oxidized ferredoxin + 2-Oxoglutarate + CoA (R01197, EC 1.2.7.11, 1.2.7.3). Catalysed by 2-oxoglutarate/2-oxoacid ferredoxin oxidoreductase subunit alpha: F8237_23015; 2-oxoglutarate/2-oxoacid ferredoxin oxidoreductase subunit beta: F8237_23010.
2-Oxoglutarate <=> Succinyl-CoA. 2-Oxoglutarate + CoA + NAD+ <=> Succinyl-CoA + CO2 + NADH + H+ (R08549, EC 1.2.1.105). Catalysed by 2-oxoglutarate dehydrogenase E1 component: F8237_16330; dihydrolipoyl dehydrogenase: F8237_16345, lpdA; 2-oxoglutarate dehydrogenase E2 component (dihydrolipoamide succinyltransferase): odhB (F8237_16335).
L-Glutamate <=> 2-Oxoglutarate. 2 L-Glutamate + NADP+ <=> L-Glutamine + 2-Oxoglutarate + NADPH + H+ (R00114, EC 1.4.1.13). Catalysed by glutamate synthase (NADPH) large chain: gltB (F8237_10890); glutamate synthase (NADPH) small chain: F8237_10895.
L-Glutamate <=> L-Glutamyl 5-phosphate. ATP + L-Glutamate <=> ADP + L-Glutamyl 5-phosphate (R00239, EC 2.7.2.11). Catalysed by glutamate 5-kinase: F8237_16455.
L-Glutamate <=> N-Acetyl-L-glutamate. Acetyl-CoA + L-Glutamate <=> CoA + N-Acetyl-L-glutamate (R00259, EC 2.3.1.1). Catalysed by glutamate N-acetyltransferase / amino-acid N-acetyltransferase: argJ (F8237_17290).
N-Acetyl-L-glutamate <=> N-Acetyl-L-glutamate 5-phosphate. ATP + N-Acetyl-L-glutamate <=> ADP + N-Acetyl-L-glutamate 5-phosphate (R02649, EC 2.7.2.8). Catalysed by acetylglutamate kinase: argB (F8237_12435).
Uroporphyrinogen I <=> Coproporphyrinogen I. Uroporphyrinogen I <=> Coproporphyrinogen I + 4 CO2 (R04972, EC 4.1.1.37). Catalysed by uroporphyrinogen decarboxylase: F8237_07915, F8237_24620.
Protoporphyrin <=> Magnesium protoporphyrin. ATP + Protoporphyrin + Magnesium cation + H2O <=> ADP + Orthophosphate + Magnesium protoporphyrin + 2 H+ (R03877, EC 6.6.1.1). Catalysed by magnesium chelatase subunit D: F8237_24615; magnesium chelatase subunit I: bchI (F8237_24610).
Magnesium protoporphyrin <=> Magnesium protoporphyrin monomethyl ester. S-Adenosyl-L-methionine + Magnesium protoporphyrin <=> S-Adenosyl-L-homocysteine + Magnesium protoporphyrin monomethyl ester (R04237, EC 2.1.1.11). Catalysed by magnesium-protoporphyrin O-methyltransferase: F8237_24795.
Magnesium protoporphyrin monomethyl ester <=> 13(1)-Hydroxy-magnesium-protoporphyrin IX 13-monomethyl ester. Magnesium protoporphyrin monomethyl ester + NADPH + H+ + Oxygen <=> 13(1)-Hydroxy-magnesium-protoporphyrin IX 13-monomethyl ester + NADP+ + H2O (R06265, EC 1.14.13.81). Catalysed by magnesium-protoporphyrin IX monomethyl ester (oxidative) cyclase: acsF (F8237_24825).
13(1)-Hydroxy-magnesium-protoporphyrin IX 13-monomethyl ester <=> 13(1)-Oxo-magnesium-protoporphyrin IX 13-monomethyl ester. 13(1)-Hydroxy-magnesium-protoporphyrin IX 13-monomethyl ester + NADPH + H+ + Oxygen <=> 13(1)-Oxo-magnesium-protoporphyrin IX 13-monomethyl ester + NADP+ + 2 H2O (R06266, EC 1.14.13.81). Catalysed by magnesium-protoporphyrin IX monomethyl ester (oxidative) cyclase: acsF.
13(1)-Oxo-magnesium-protoporphyrin IX 13-monomethyl ester <=> Divinylprotochlorophyllide. 13(1)-Oxo-magnesium-protoporphyrin IX 13-monomethyl ester + NADPH + H+ + Oxygen <=> Divinylprotochlorophyllide + NADP+ + 2 H2O (R06267, EC 1.14.13.81). Catalysed by magnesium-protoporphyrin IX monomethyl ester (oxidative) cyclase: acsF.
Heme <=> Heme O. Heme + H2O + trans,trans-Farnesyl diphosphate <=> Heme O + Diphosphate (R07411, EC 2.5.1.141). Catalysed by heme o synthase: F8237_18885.
Heme O <=> Heme A. Heme O + H2O + 2 Acceptor <=> Heme A + 2 Reduced acceptor (R07412, EC 1.17.99.9). Catalysed by heme a synthase: F8237_30910.
Heme <=> Biliverdin. Heme + 6 Reduced ferredoxin + 3 Oxygen + 6 H+ <=> Biliverdin + Fe2+ + CO + 6 Oxidized ferredoxin + 3 H2O (R11579, EC 1.14.15.20). Catalysed by heme oxygenase (biliverdin-producing, ferredoxin): F8237_24760.
Heme <=> Biliverdin-IX-delta. Heme + 3 Reduced acceptor + 3 Oxygen <=> Biliverdin-IX-delta + CO + Fe2+ + 3 Acceptor + 3 H2O (R11816, EC 1.14.99.58). Catalysed by heme oxygenase (biliverdin-IX-beta and delta-forming): F8237_18730.
3-Phospho-D-glycerate <=> 3-Phospho-D-glyceroyl phosphate. ATP + 3-Phospho-D-glycerate <=> ADP + 3-Phospho-D-glyceroyl phosphate (R01512, EC 2.7.2.3). Catalysed by phosphoglycerate kinase: F8237_20380.
3-Phospho-D-glycerate <=> 3-Phosphonooxypyruvate. 3-Phospho-D-glycerate + NAD+ <=> 3-Phosphonooxypyruvate + NADH + H+ (R01513, EC 1.1.1.95). Catalysed by D-3-phosphoglycerate dehydrogenase / 2-oxoglutarate reductase: F8237_04170, F8237_05500, F8237_09640, serA (F8237_12275), F8237_21120, F8237_22640, F8237_24030, F8237_32550.
L-Serine <=> Pyruvate. L-Serine <=> Pyruvate + Ammonia (R00220, EC 4.3.1.19). Catalysed by threonine dehydratase: F8237_24275, F8237_26870, F8237_31965.
L-Serine <=> O-Phospho-L-serine. O-Phospho-L-serine + H2O <=> L-Serine + Orthophosphate (R00582, EC 3.1.3.3). Catalysed by phosphoserine phosphatase: serB (F8237_24260).
O-Phospho-L-serine <=> 3-Phosphonooxypyruvate. O-Phospho-L-serine + 2-Oxoglutarate <=> 3-Phosphonooxypyruvate + L-Glutamate (R04173, EC 2.6.1.52). Catalysed by phosphoserine aminotransferase: F8237_09650.
L-Cystathionine <=> L-Homocysteine. L-Cystathionine + H2O <=> L-Homocysteine + Ammonia + Pyruvate (R01286, EC 4.4.1.13). Catalysed by cysteine-S-conjugate beta-lyase: metC (F8237_33735).
L-Homocysteine <=> L-Methionine. 5-Methyltetrahydrofolate + L-Homocysteine <=> Tetrahydrofolate + L-Methionine (R00946, EC 2.1.1.13). Catalysed by 5-methyltetrahydrofolate--homocysteine methyltransferase: metH (F8237_19810).
2-(2'-Methylthio)ethylmalic acid <=> 3-(2'-Methylthio)ethylmalic acid (R08620, EC 4.2.1.170). Catalysed by 3-isopropylmalate/(R)-2-methylmalate dehydratase large subunit: leuC.
2-Oxo-5-methylthiopentanoic acid <=> Homomethionine. 2-Oxo-5-methylthiopentanoic acid + L-Amino acid <=> Homomethionine + 2-Oxo acid (R08622, EC 2.6.1.-). Catalysed by branched-chain amino acid aminotransferase: F8237_10020, F8237_17175.
L-Homocysteine <=> L-Methionine. 5-Methyltetrahydropteroyltri-L-glutamate + L-Homocysteine <=> Tetrahydropteroyltri-L-glutamate + L-Methionine (R04405, EC 2.1.1.14). Catalysed by 5-methyltetrahydropteroyltriglutamate--homocysteine methyltransferase: F8237_24985, F8237_28240.
D-Glycerate <=> 2-Phospho-D-glycerate. D-Glycerate + ATP <=> 2-Phospho-D-glycerate + ADP (R08572, EC 2.7.1.165). Catalysed by glycerate 2-kinase: F8237_19705.
2-Phospho-D-glycerate <=> Phosphoenolpyruvate. 2-Phospho-D-glycerate <=> Phosphoenolpyruvate + H2O (R00658, EC 4.2.1.11). Catalysed by enolase 1/2/3: F8237_31710.
2-Phospho-D-glycerate <=> 3-Phospho-D-glycerate (R01518, EC 5.4.2.11). Catalysed by 2,3-bisphosphoglycerate-dependent phosphoglycerate mutase: F8237_15195, F8237_35590.
Ammonia <=> L-Glutamine. L-Glutamine + H2O <=> L-Glutamate + Ammonia (R00256, EC 3.5.1.2, 6.3.5.5). Catalysed by glutaminase: glsA (F8237_02155); carbamoyl-phosphate synthase large subunit: carB; carbamoyl-phosphate synthase small subunit: carA; phosphoribosylformylglycinamidine synthase subunit PurQ / glutaminase: purQ (F8237_27645).
L-Proline <=> (S)-1-Pyrroline-5-carboxylate. L-Proline + NAD+ <=> (S)-1-Pyrroline-5-carboxylate + NADH + H+ (R01248, EC 1.5.1.2). Catalysed by pyrroline-5-carboxylate reductase: F8237_09995.
L-Proline <=> (S)-1-Pyrroline-5-carboxylate. L-Proline + NADP+ <=> (S)-1-Pyrroline-5-carboxylate + NADPH + H+ (R01251, EC 1.5.1.2). Catalysed by pyrroline-5-carboxylate reductase: F8237_09995.
L-Proline <=> (S)-1-Pyrroline-5-carboxylate. L-Proline + Quinone <=> (S)-1-Pyrroline-5-carboxylate + Hydroquinone (R01253, EC 1.5.5.2). Catalysed by RHH-type transcriptional regulator, proline utilization regulon repressor / proline dehydrogenase / delta 1-pyrroline-5-carboxylate dehydrogenase: putA (F8237_09095).
ATP + Glycerol <=> ADP + sn-Glycerol 3-phosphate (R00847, EC 2.7.1.30). Catalysed by glycerol kinase: glpK (F8237_19780).
Links D-Glyceraldehyde and D-Glycerate. D-Glyceraldehyde + NAD+ + H2O <=> D-Glycerate + NADH + H+ (R01752, EC 1.2.1.3). Catalysed by aldehyde dehydrogenase (NAD+): F8237_03385, F8237_05905, F8237_10680, F8237_17795.
CDP-diacylglycerol <=> Phosphatidylserine. CDP-diacylglycerol + L-Serine <=> CMP + Phosphatidylserine (R01800, EC 2.7.8.8). Catalysed by CDP-diacylglycerol---serine O-phosphatidyltransferase: F8237_03290.
Phosphatidylserine <=> Phosphatidylethanolamine. Phosphatidylserine <=> Phosphatidylethanolamine + CO2 (R02055, EC 4.1.1.65). Catalysed by phosphatidylserine decarboxylase: F8237_03295, psd (F8237_23560).
Phosphatidate <=> CDP-diacylglycerol. CTP + Phosphatidate <=> Diphosphate + CDP-diacylglycerol (R01799, EC 2.7.7.41). Catalysed by phosphatidate cytidylyltransferase: F8237_31465.
CDP-diacylglycerol <=> Phosphatidylcholine. CDP-diacylglycerol + Choline <=> CMP + Phosphatidylcholine (R05794, EC 2.7.8.24). Catalysed by phosphatidylcholine synthase: F8237_32420.
Phosphatidate <=> 1-Acyl-sn-glycerol 3-phosphate. Phosphatidate + CoA <=> 1-Acyl-sn-glycerol 3-phosphate + Acyl-CoA (R02241, EC 2.3.1.51). Catalysed by 1-acyl-sn-glycerol-3-phosphate acyltransferase: F8237_11365.
1,2-Diacyl-sn-glycerol <=> Phosphatidate. ATP + 1,2-Diacyl-sn-glycerol <=> ADP + Phosphatidate (R02240, EC 2.7.1.107). Catalysed by diacylglycerol kinase (ATP): F8237_03340.
Links Triacylglycerol and 1,2-Diacyl-sn-glycerol. Triacylglycerol + CoA <=> 1,2-Diacyl-sn-glycerol + Acyl-CoA (R02251, EC 2.3.1.20). Catalysed by wax synthase / diacylglycerol O-acyltransferase: F8237_05695.
Phosphatidylethanolamine <=> Phosphatidyl-N-methylethanolamine. S-Adenosyl-L-methionine + Phosphatidylethanolamine <=> S-Adenosyl-L-homocysteine + Phosphatidyl-N-methylethanolamine (R02056, EC 2.1.1.17). Catalysed by phosphatidylethanolamine/phosphatidyl-N-methylethanolamine N-methyltransferase: F8237_15220, F8237_21375, F8237_23545, F8237_31630.
Phosphatidyl-N-methylethanolamine <=> Phosphatidyl-N-dimethylethanolamine. S-Adenosyl-L-methionine + Phosphatidyl-N-methylethanolamine <=> S-Adenosyl-L-homocysteine + Phosphatidyl-N-dimethylethanolamine (R03424, EC 2.1.1.71). Catalysed by phosphatidylethanolamine/phosphatidyl-N-methylethanolamine N-methyltransferase: F8237_15220, F8237_21375, F8237_23545, F8237_31630.
Phosphatidyl-N-dimethylethanolamine <=> Phosphatidylcholine. S-Adenosyl-L-methionine + Phosphatidyl-N-dimethylethanolamine <=> S-Adenosyl-L-homocysteine + Phosphatidylcholine (R01320, EC 2.1.1.71). Catalysed by phosphatidylethanolamine/phosphatidyl-N-methylethanolamine N-methyltransferase: F8237_15220, F8237_21375, F8237_23545, F8237_31630.
ADP <=> ATP. ATP + NDP <=> ADP + Nucleoside triphosphate (R00331, EC 2.7.4.6). Catalysed by nucleoside-diphosphate kinase: F8237_01070.
